KBase model GCF_000237145.1: Ubiquinone and other terpenoid-quinone biosynthesis
Organism: Actinoplanes sp. SE50/110
15 reactions and 27 genes.
The model file names no subsystems; reactions are grouped by the subsystem or pathway that their identifiers have in BiGG, VMH, KEGG or MetaCyc, so a group may be only a fragment of its pathway.

- S-Adenosyl-L-methionine + 2-Octaprenyl-6-methoxy-1,4-benzoquinone => S-Adenosyl-homocysteine + H+ + 2-Octaprenyl-3-methyl-6-methoxy-1,4-benzoquinone in the cytosol. rxn03397_c0 (EC 2.1.1.201), encoded by ACPL_RS10830 and ACPL_RS20305 and ACPL_RS25070 and ACPL_RS20790 and ACPL_RS14190 and ACPL_RS11505 and ACPL_RS32425 and ACPL_RS22415 and ACPL_RS08090 and ACPL_RS40335 and ACPL_RS13920.
- NADPH + O2 + H+ + 2-Octaprenyl-3-methyl-6-methoxy-1,4-benzoquinone => H2O + NADP + 2-Octaprenyl-3-methyl-5-hydroxy-6-methoxy-1,4-benzoquinone in the cytosol. 2-Octaprenyl-3-methyl-6-methoxy-1,4-benzoquinone ,NADPH2:oxygen oxidoreductase (EC 1.14.13.-), no gene assigned.
- S-Adenosyl-L-methionine + 2-Octaprenyl-3-methyl-5-hydroxy-6-methoxy-1,4-benzoquinone => S-Adenosyl-homocysteine + H+ + Ubiquinone-8 in the cytosol. 3-demethylubiquinone-9 3-o-methyltransferase (EC 2.1.1.64), no gene assigned.
- 2-Oxoglutarate + L-Tyrosine <=> L-Glutamate + p-hydroxyphenylpyruvate in the cytosol. L-Tyrosine:2-oxoglutarate aminotransferase (EC 2.6.1.1, 2.6.1.5, 2.6.1.57), encoded by (ACPL_RS09835 and ACPL_RS09095 and ACPL_RS20740 and ACPL_RS08430 and ACPL_RS32865 and ACPL_RS12965 and ACPL_RS04650 and ACPL_RS08410 and ACPL_RS11735 and ACPL_RS29625 and ACPL_RS24325) or (ACPL_RS30170 and ACPL_RS08365 and ACPL_RS39290).
- O2 + p-hydroxyphenylpyruvate <=> CO2 + Homogentisate in the cytosol. 4-Hydroxyphenylpyruvate:oxygen oxidoreductase (hydroxylating,decarboxylating) (EC 1.13.11.27), encoded by ACPL_RS39280.
- Chorismate => Pyruvate + 4-Hydroxybenzoate in the cytosol. chorismate pyruvate-lyase (4-hydroxybenzoate-forming) (EC 4.1.3.40), no gene assigned.
- 4-Hydroxybenzoate + Farnesylfarnesylgeraniol => PPi + H+ + 3-Octaprenyl-4-hydroxybenzoate in the cytosol. all-trans-octaprenyl-diphosphate:4-hydroxybenzoate 3-octaprenyltransferase (EC 2.5.1.-, 2.5.1.39), no gene assigned.
- H+ + 3-Octaprenyl-4-hydroxybenzoate => CO2 + 2-Octaprenylphenol in the cytosol. 3-octaprenyl-4-hydroxybenzoate carboxy-lyase (EC 4.1.1.-), no gene assigned.
- Chorismate => Isochorismate in the cytosol. Chorismate hydroxymutase (EC 5.4.4.2, 5.4.99.6), no gene assigned.
- SHCHC => H2O + Succinylbenzoate in the cytosol. (1R,6R)-6-hydroxy-2-succinylcyclohexa-2,4-diene-1-carboxylate hydrolyase (2-succinylbenzoate-forming) (EC 4.2.1.113), no gene assigned.
- ATP + CoA + Succinylbenzoate => PPi + AMP + H+ + Succinylbenzoyl-CoA in the cytosol. O-Succinylbenzoate:CoA ligase (AMP-forming) (EC 6.2.1.26), no gene assigned.
- Succinylbenzoyl-CoA => CoA + 1-4-Dihydroxy-2-naphthoate in the cytosol. O-Succinylbenzoyl-CoA 1,4-dihydroxy-2-naphthoate-lyase (EC 4.1.3.36), no gene assigned.
- 1-4-Dihydroxy-2-naphthoate + Phytyl diphosphate => CO2 + PPi + 2 H+ + Demethylphylloquinone in the cytosol. rxn04673 (EC 2.5.1.-), encoded by ACPL_RS39355.
- S-Adenosyl-L-methionine + Demethylphylloquinone => S-Adenosyl-homocysteine + H+ + Vitamin K1 in the cytosol. rxn04674 (EC 2.1.1.163), encoded by ACPL_RS10830 and ACPL_RS13920 and ACPL_RS20305 and ACPL_RS25070 and ACPL_RS20790 and ACPL_RS14190 and ACPL_RS32425 and ACPL_RS22415 and ACPL_RS08090 and ACPL_RS40335 and ACPL_RS11505.
- S-Adenosyl-L-methionine + 2-Octaprenyl-6-hydroxyphenol => S-Adenosyl-homocysteine + H+ + 2-Octaprenyl-6-methoxyphenol in the cytosol. S-adenosyl-L-methionine:3-(all-trans-octaprenyl)benzene-1,2-diol 2-O-methyltransferase (EC 2.1.1.222), no gene assigned.